L-lysine biosynthesis III in an organism or community that the file does not name
Subsystem of SGB_006 (petemeng/metagenomics-best-practices), a genome-scale metabolic model of an organism or community that the file does not name. It holds 6 reactions and 7 genes.

1. meso-2,6-diaminoheptanedioate carboxy-lyase (L-lysine-forming), EC 4.1.1.20
   H+ + meso-2,6-Diaminopimelate → CO2 + L-Lysine  (cytosol)
   Genes: SGB_006__k141_31145_5

2. ATP:L-aspartate 4-phosphotransferase, EC 2.7.2.4
   ATP + L-Aspartate ⇌ ADP + 4-Phospho-L-aspartate  (cytosol)
   Genes: SGB_006__k141_24474_1 or SGB_006__k141_37487_6 or SGB_006__k141_37740_2

3. L-Aspartate-4-semialdehyde:NADP+ oxidoreductase (phosphorylating), EC 1.2.1.11
   Phosphate + NADP + L-Aspartate4-semialdehyde ⇌ H+ + NADPH + 4-Phospho-L-aspartate  (cytosol)
   Genes: SGB_006__k141_39904_3

4. L-Aspartate-4-semialdehyde hydro-lyase (adding pyruvate and cyclizing), EC 4.3.3.7
   Pyruvate + L-Aspartate4-semialdehyde → H2O + H+ + (2S,4S)-4-Hydroxy-2,3,4,5-tetrahydrodipicolinate  (cytosol)
   Genes: SGB_006__k141_12329_2

5. 2,3,4,5-Tetrahydrodipicolinate:NAD+ oxidoreductase, EC 1.17.1.8
   H+ + NADH + (2S,4S)-4-Hydroxy-2,3,4,5-tetrahydrodipicolinate → H2O + NAD + tetrahydrodipicolinate  (cytosol)
   Genes: SGB_006__k141_15773_3

6. 2,3,4,5-Tetrahydrodipicolinate:NADP+ oxidoreductase, EC 1.17.1.8
   H+ + NADPH + (2S,4S)-4-Hydroxy-2,3,4,5-tetrahydrodipicolinate → H2O + NADP + tetrahydrodipicolinate  (cytosol)
   Genes: SGB_006__k141_15773_3